tunicamycin biosynthesis in Phenylobacterium zucineum
Subsystem of Phenylobacterium-zucineum (paromita98/RECONSTRUCTION-OF-GENOME-SCALE-METABOLIC-MODEL), a genome-scale metabolic model of Phenylobacterium zucineum. It holds 30 reactions and 1 gene.

1. NAD+ phosphohydrolase (rxn00076_c0), EC 3.6.1.9, 3.6.1.19
   H2O + NAD => 2 H+ + AMP + Nicotinamide ribonucleotide  (cytosol)
   Genes: NC_011144_1_2481645_2481091
   KEGG R00103; MetaNetX MNXR101861

2. Nicotinamide ribonucleotide phosphohydrolase (rxn01670_c0), EC 3.1.3.5
   H2O + Nicotinamide ribonucleotide => Phosphate + N-Ribosylnicotinamide  (cytosol)
   KEGG R02323; MetaNetX MNXR101970

3. FAD nucleotidohydrolase (rxn00121_c0), EC 3.6.1.9, 3.6.1.19
   H2O + FAD => 2 H+ + AMP + FMN  (cytosol)
   Genes: NC_011144_1_2481645_2481091
   KEGG R00160; MetaNetX MNXR99209

4. Adenosine 5'-monophosphate phosphohydrolase (rxn00132_c0), EC 3.1.3.5
   H2O + AMP => Phosphate + Adenosine  (cytosol)
   KEGG R00183; MetaNetX MNXR102037

5. UDP-glucose glucophosphohydrolase (rxn00212_c0), EC 3.6.1.9, 3.6.1.19
   H2O + UDP-glucose => 2 H+ + UMP + Glucose-1-phosphate  (cytosol)
   Genes: NC_011144_1_2481645_2481091
   MetaNetX MNXR105070

6. Uridine 5'-monophosphate phosphohydrolase (rxn00708_c0), EC 3.1.3.5
   H2O + UMP => Phosphate + Uridine  (cytosol)
   KEGG R00963; MetaNetX MNXR102032

7. GTP diphosphohydrolase (diphosphate-forming) (rxn00301_c0), EC 3.6.1.9, 3.6.1.19
   H2O + GTP => 2 H+ + PPi + GMP  (cytosol)
   Genes: NC_011144_1_2481645_2481091
   KEGG R00426; MetaNetX MNXR102052

8. Guanosine 5'-monophosphate phosphohydrolase (rxn00913_c0), EC 3.1.3.5
   H2O + GMP => Phosphate + Guanosine  (cytosol)
   KEGG R01227; MetaNetX MNXR100381

9. 3'-phosphoadenylyl-sulfate sulfohydrolase (rxn00359_c0), EC 3.6.1.9, 3.6.1.19
   H2O + 3-phosphoadenylylsulfate => 2 H+ + Adenosine 3-5-bisphosphate + Sulfate  (cytosol)
   Genes: NC_011144_1_2481645_2481091
   KEGG R00507; MetaNetX MNXR102378

10. Cytidine-5'-monophosphate phosphohydrolase (rxn00363_c0), EC 3.1.3.5
   H2O + CMP => Phosphate + Cytidine  (cytosol)
   KEGG R00511; MetaNetX MNXR102034

11. Uridine triphosphate pyrophosphohydrolase (rxn00463_c0), EC 3.6.1.9, 3.6.1.19
   H2O + UTP => 2 H+ + PPi + UMP  (cytosol)
   Genes: NC_011144_1_2481645_2481091
   KEGG R00662; MetaNetX MNXR102055

12. Inosine 5'-triphosphate pyrophosphohydrolase (rxn00514_c0), EC 3.6.1.9, 3.6.1.19
   H2O + ITP => 2 H+ + PPi + IMP  (cytosol)
   Genes: NC_011144_1_2481645_2481091
   KEGG R00720; MetaNetX MNXR102056

13. Inosine 5'-monophosphate phosphohydrolase (rxn00831_c0), EC 3.1.3.5
   H2O + IMP => Phosphate + Inosine  (cytosol)
   KEGG R01126; MetaNetX MNXR102030

14. Thymidylate 5'-phosphohydrolase (rxn01145_c0), EC 3.1.3.5
   H2O + dTMP => Phosphate + Thymidine  (cytosol)
   KEGG R01569; MetaNetX MNXR102035

15. 2'-Deoxycytidine 5'-monophosphate phosphohydrolase (rxn01218_c0), EC 3.1.3.5
   H2O + dCMP => Phosphate + Deoxycytidine  (cytosol)
   KEGG R01664; MetaNetX MNXR102033

16. 2'-Deoxyguanosine 5'-triphosphate diphosphohydrolase (rxn01351_c0), EC 3.6.1.9, 3.6.1.19
   H2O + dGTP => 2 H+ + PPi + dGMP  (cytosol)
   Genes: NC_011144_1_2481645_2481091
   KEGG R01855; MetaNetX MNXR102049

17. 2'-Deoxyguanosine 5'-monophosphate phosphohydrolase (rxn01445_c0), EC 3.1.3.5
   H2O + dGMP => Phosphate + Deoxyguanosine  (cytosol)
   KEGG R01968; MetaNetX MNXR102038

18. 2'-Deoxyadenosine 5'-monophosphate phosphohydrolase (rxn01507_c0), EC 3.1.3.5
   H2O + dAMP => Phosphate + Deoxyadenosine  (cytosol)
   KEGG R02088; MetaNetX MNXR102036

19. dUTP nucleotidohydrolase (rxn01519_c0), EC 3.6.1.9, 3.6.1.19
   H2O + dUTP => 2 H+ + PPi + dUMP  (cytosol)
   Genes: NC_011144_1_2481645_2481091
   KEGG R02100; MetaNetX MNXR97822

20. 2'-Deoxyuridine 5'-monophosphate phosphohydrolase (rxn01521_c0), EC 3.1.3.5
   H2O + dUMP => Phosphate + Deoxyuridine  (cytosol)
   KEGG R02102; MetaNetX MNXR102028

21. XTP pyrophosphohydrolase (rxn01962_c0), EC 3.6.1.9, 3.6.1.19
   H2O + XTP => 2 H+ + PPi + XMP  (cytosol)
   Genes: NC_011144_1_2481645_2481091
   KEGG R02720; MetaNetX MNXR102051

22. Xanthosine 5'-phosphate phosphohydrolase (rxn01961_c0), EC 3.1.3.5
   H2O + XMP => Phosphate + Xanthosine  (cytosol)
   KEGG R02719; MetaNetX MNXR102029

23. Deamino-NAD+ nucleotidohydrolase (rxn02154_c0), EC 3.6.1.9, 3.6.1.19
   H2O + Deamido-NAD => 2 H+ + AMP + Nicotinate ribonucleotide  (cytosol)
   Genes: NC_011144_1_2481645_2481091
   KEGG R03004; MetaNetX MNXR97624

24. Nicotinate D-ribonucleotide phosphohydrolase (rxn02400_c0), EC 3.1.3.5
   H2O + Nicotinate ribonucleotide => Phosphate + Nicotinate D-ribonucleoside  (cytosol)
   KEGG R03346; MetaNetX MNXR102027

25. Dephospho-CoA nucleotidohydrolase (rxn02176_c0), EC 3.6.1.9, 3.6.1.19
   H2O + Dephospho-CoA => 2 H+ + AMP + Phosphopantetheine  (cytosol)
   Genes: NC_011144_1_2481645_2481091
   KEGG R03036; MetaNetX MNXR97763

26. 2'-Deoxyinosine-5'-triphosphate pyrophosphohydrolase (rxn02518_c0), EC 3.6.1.9, 3.6.1.19
   H2O + dITP => 2 H+ + PPi + dIMP  (cytosol)
   Genes: NC_011144_1_2481645_2481091
   KEGG R03531; MetaNetX MNXR102050

27. 5'-nucleotidase (dIMP) (rxn09010_c0), EC 3.1.3.5
   H2O + dIMP => Phosphate + Deoxyinosine  (cytosol)

28. 5'-ribonucleotide phosphohydrolase (rxn05050_c0), EC 3.1.3.5
   H2O + 5'-Ribonucleotide => H+ + Phosphate + Ribonucleoside  (cytosol)
   KEGG R07297; MetaNetX MNXR110972

29. Dinucleotide nucleotidohydrolase (rxn05763_c0), EC 3.6.1.9, 3.6.1.19
   H2O + Dinucleotide => 2 Mononucleotide  (cytosol)
   Genes: NC_011144_1_2481645_2481091
   KEGG R00056; MetaNetX MNXR106363

30. inosine triphosphate pyrophosphatase (rxn11771_c0), EC 3.6.1.9, 3.6.1.19
   H2O + 6-Thioinosine-5'-triphosphate => H+ + PPi + 6-Thioinosine 5'-monophosphate  (cytosol)
   Genes: NC_011144_1_2481645_2481091
   KEGG R08243; MetaNetX MNXR111800